Path2Models BMID000000142185: Phenylpropanoid biosynthesis
Organism: Candidatus Endolissoclinum patella L2
3 reactions and 1 gene.
The model assigns no subsystems; reactions are grouped by the KEGG pathway of their KEGG reaction, so a group may be only a fragment of its pathway. Arrows are two-way because the pipeline did not curate directions.

1. Donor:hydrogen-peroxide oxidoreductase (MNXR15520_i), EC 1.11.1.21, 1.11.1.7
   4-hydroxycinnamyl alcohol <=> p-hydroxyphenyl lignin  (intracellular)
   Genes: A1OE_560

2. Donor:hydrogen-peroxide oxidoreductase (MNXR15083_i), EC 1.11.1.21, 1.11.1.7
   coniferol <=> guaiacyl lignin  (intracellular)
   Genes: A1OE_560

3. Donor:hydrogen-peroxide oxidoreductase (MNXR35951_i), EC 1.11.1.21, 1.11.1.7
   sinapyl alcohol <=> syringal lignin  (intracellular)
   Genes: A1OE_560